Sesquiterpenoid and triterpenoid biosynthesis - Cupriavidus sp. KK10
KEGG pathway cuk00909
Organism: Cupriavidus sp. KK10 (Prokaryotes > Bacteria > Betaproteobacteria > Cupriavidus)
Projected from a reference pathway through KEGG orthologs, so not all of it need apply to this organism.
Class: Metabolism > Metabolism of terpenoids and polyketides

## Reactions
* trans,trans-Farnesyl diphosphate => Presqualene diphosphate. 2 trans,trans-Farnesyl diphosphate <=> Diphosphate + Presqualene diphosphate (R00702, EC 2.5.1.21). Catalysed by farnesyl-diphosphate farnesyltransferase: KB879_18745.
* Presqualene diphosphate => Squalene. Presqualene diphosphate + NADPH + H+ <=> Diphosphate + Squalene + NADP+ (R02872, EC 2.5.1.21). Catalysed by farnesyl-diphosphate farnesyltransferase: KB879_18745.
* Squalene <=> Diploptene (R07322, EC 5.4.99.17). Catalysed by squalene-hopene/tetraprenyl-beta-curcumene cyclase: shc (KB879_16310).
* Squalene => Diplopterol. Squalene + H2O <=> Diplopterol (R07323, EC 4.2.1.129). Catalysed by squalene-hopene/tetraprenyl-beta-curcumene cyclase: shc.
